Cardiolipin Biosynthesis CL(i-16:0/a-17:0/i-18:0/i-22:0) (PW375111)

Organism: Homo sapiens
Category: Metabolic

Summary
Cardiolipin (CL) is an important component of the inner mitochondrial membrane where it constitutes about 20% of the total lipid composition. It is essential for the optimal function of numerous enzymes that are involved in mitochondrial energy metabolism (Wikipedia). Cardiolipin biosynthesis occurs mainly in the mitochondria, but there also exists an alternative synthesis route for CDP-diacylglycerol that takes place in the endoplasmic reticulum. This second route may supplement this pathway. All membrane-localized enzymes are coloured dark green in the image. First, dihydroxyacetone phosphate (or glycerone phosphate) from glycolysis is used by the cytosolic enzyme glycerol-3-phosphate dehydrogenase [NAD(+)] to synthesize sn-glycerol 3-phosphate. Second, the mitochondrial outer membrane enzyme glycerol-3-phosphate acyltransferase esterifies an acyl-group to the sn-1 position of sn-glycerol 3-phosphate to form 1-acyl-sn-glycerol 3-phosphate (lysophosphatidic acid or LPA). Third, the enzyme 1-acyl-sn-glycerol-3-phosphate acyltransferase converts LPA into phosphatidic acid (PA or 1,2-diacyl-sn-glycerol 3-phosphate) by esterifying an acyl-group to the sn-2 position of the glycerol backbone. PA is then transferred to the inner mitochondrial membrane to continue cardiolipin synthesis. Fourth, magnesium-dependent phosphatidate cytidylyltransferase catalyzes the conversion of PA into CDP-diacylglycerol. Fifth, CDP-diacylglycerol--glycerol-3-phosphate 3-phosphatidyltransferase synthesizes phosphatidylglycerophosphate (PGP). Sixth, phosphatidylglycerophosphatase and protein-tyrosine phosphatase dephosphorylates PGP to form phosphatidylglycerol (PG). Last, cardiolipin synthase catalyzes the synthesis of cardiolipin by transferring a phosphatidyl group from a second CDP-diacylglycerol to PG. It requires a divalent metal cation cofactor.

Reactions among these elements
1. Dihydroxyacetone phosphate + NADH => Glycerol 3-phosphate + NAD; catalysed by Glycerol-3-phosphate dehydrogenase [NAD(+)], cytoplasmic (GPD1)

Proteins
Glycerol-3-phosphate dehydrogenase [NAD(+)], cytoplasmic (GPD1, P21695); 1-Acyl-sn-glycerol-3-phosphate acyltransferase epsilon (AGPAT5, Q9NUQ2); Phosphatidate cytidylyltransferase 2 (CDS2, O95674); CDP-diacylglycerol--glycerol-3-phosphate 3-phosphatidyltransferase, mitochondrial (PGS1, Q32NB8); Phosphatidylglycerophosphatase and protein-tyrosine phosphatase 1 (PTPMT1, Q8WUK0); Cardiolipin synthase (CRLS1, Q9UJA2); Glycerol-3-phosphate acyltransferase

Genes in the diagram
GPAM

Metabolites
Anteisoheptadecanoyl-CoA; CDP-DG(i-16:0/a-17:0); CDP-DG(i-18:0/i-22:0); Coenzyme A; Cytidine monophosphate; Cytidine triphosphate; Dihydroxyacetone phosphate; Glycerol 3-phosphate; Hydrogen Ion; Isohexadecanoyl-CoA; NAD; NADH; PG(16:0/16:0); Phosphate; Pyrophosphate; Water

References
PMID 16678169, PMID 21173190, PMID 22409430, PMID 16460752